Cardiolipin Biosynthesis CL(10:0/i-21:0/a-25:0/a-25:0) (PW184065)

Organism: Homo sapiens
Category: Metabolic

Reactions among these elements:
1. Dihydroxyacetone phosphate + NADH => Glycerol 3-phosphate + NAD; enzyme: Glycerol-3-phosphate dehydrogenase [NAD(+)], cytoplasmic (GPD1)
2. Decanoyl-CoA + Glycerol 3-phosphate => Coenzyme A + LysoPA(10:0/0:0); enzyme: Glycerol-3-phosphate acyltransferase (GPAM), glycerol-3-phosphate acyltransferase
3. LysoPA(10:0/0:0) + Isoheneicosanoyl-CoA => Coenzyme A + PA(10:0/i-21:0); enzyme: 1-Acyl-sn-glycerol-3-phosphate acyltransferase epsilon

Proteins:
Glycerol-3-phosphate dehydrogenase [NAD(+)], cytoplasmic (GPD1, P21695); 1-Acyl-sn-glycerol-3-phosphate acyltransferase epsilon (AGPAT5, Q9NUQ2); Phosphatidate cytidylyltransferase 2 (CDS2, O95674); CDP-diacylglycerol--glycerol-3-phosphate 3-phosphatidyltransferase, mitochondrial (PGS1, Q32NB8); Phosphatidylglycerophosphatase and protein-tyrosine phosphatase 1 (PTPMT1, Q8WUK0); Cardiolipin synthase (CRLS1, Q9UJA2); Glycerol-3-phosphate acyltransferase

Genes in the diagram:
GPAM

Metabolites:
CDP-DG(a-25:0/a-25:0); Coenzyme A; Cytidine monophosphate; Cytidine triphosphate; Decanoyl-CoA; Dihydroxyacetone phosphate; Glycerol 3-phosphate; Hydrogen Ion; Isoheneicosanoyl-CoA; LysoPA(10:0/0:0); NAD; NADH; PA(10:0/i-21:0); PG(16:0/16:0); Phosphate; Pyrophosphate; Water

Description:
Cardiolipin (CL) is an important component of the inner mitochondrial membrane where it constitutes about 20% of the total lipid composition. It is essential for the optimal function of numerous enzymes that are involved in mitochondrial energy metabolism (Wikipedia). Cardiolipin biosynthesis occurs mainly in the mitochondria, but there also exists an alternative synthesis route for CDP-diacylglycerol that takes place in the endoplasmic reticulum. This second route may supplement this pathway. All membrane-localized enzymes are coloured dark green in the image. First, dihydroxyacetone phosphate (or glycerone phosphate) from glycolysis is used by the cytosolic enzyme glycerol-3-phosphate dehydrogenase [NAD(+)] to synthesize sn-glycerol 3-phosphate. Second, the mitochondrial outer membrane enzyme glycerol-3-phosphate acyltransferase esterifies an acyl-group to the sn-1 position of sn-glycerol 3-phosphate to form 1-acyl-sn-glycerol 3-phosphate (lysophosphatidic acid or LPA). Third, the enzyme 1-acyl-sn-glycerol-3-phosphate acyltransferase converts LPA into phosphatidic acid (PA or 1,2-diacyl-sn-glycerol 3-phosphate) by esterifying an acyl-group to the sn-2 position of the glycerol backbone. PA is then transferred to the inner mitochondrial membrane to continue cardiolipin synthesis. Fourth, magnesium-dependent phosphatidate cytidylyltransferase catalyzes the conversion of PA into CDP-diacylglycerol. Fifth, CDP-diacylglycerol--glycerol-3-phosphate 3-phosphatidyltransferase synthesizes phosphatidylglycerophosphate (PGP). Sixth, phosphatidylglycerophosphatase and protein-tyrosine phosphatase dephosphorylates PGP to form phosphatidylglycerol (PG). Last, cardiolipin synthase catalyzes the synthesis of cardiolipin by transferring a phosphatidyl group from a second CDP-diacylglycerol to PG. It requires a divalent metal cation cofactor.

References:
PMID 16678169, PMID 21173190, PMID 22409430, PMID 18238778, PMID 16460752